One subsystem of P1_B4 (Mvgnu/glyclact), a genome-scale metabolic model of an organism or community that the file does not name: 7 reactions and 6 genes.
The model file names no subsystems; reactions are grouped by the subsystem or pathway that their identifiers have in BiGG, VMH, KEGG or MetaCyc, so a group may be only a fragment of its pathway.

1. DCMP deaminase, EC 3.5.4.12
   DCMP + H2O + H+ → DUMP + Ammonium  (cytosol)
   Genes: PKLBCIOL_00497

2. Pyrimidine-nucleoside phosphorylase (cytosine), EC 2.4.2.2
   Cytosine + Alpha-D-Ribose 1-phosphate ⇌ Cytidine + Phosphate  (cytosol)
   Genes: PKLBCIOL_03781

3. ITP:cytidine 5'-phosphotransferase, EC 2.7.1.48
   Cytidine + ITP → CMP + H+ + IDP  (cytosol)
   Genes: PKLBCIOL_00442 or PKLBCIOL_04182

4. Pyruvate kinase(5), EC 2.7.1.40
   H+ + IDP + Phosphoenolpyruvate → ITP + Pyruvate  (cytosol)
   Genes: PKLBCIOL_02014

5. Uridine kinase (ITP:Uridine), EC 2.7.1.48
   ITP + Uridine → H+ + IDP + UMP  (cytosol)
   Genes: PKLBCIOL_00442 or PKLBCIOL_04182

6. RNTR3_2
   CTP + Reduced FMN → DCTP + FMN C17H19N4O9P + H2O  (cytosol)
   Genes: PKLBCIOL_02807

7. RNTR4_2
   Reduced FMN + UTP → DUTP + FMN C17H19N4O9P + H2O  (cytosol)
   Genes: PKLBCIOL_02807

Genes: PKLBCIOL_00497, PKLBCIOL_00442, PKLBCIOL_04182, PKLBCIOL_02014, PKLBCIOL_03781, PKLBCIOL_02807

Subsystem: Pyrimidine metabolism